One subsystem of Path2Models BMID000000141106, a genome-scale metabolic model of Shewanella woodyi (strain ATCC 51908 / MS32): 5 reactions and 7 genes.
The model assigns no subsystems; reactions are grouped by the KEGG pathway of their KEGG reaction, so a group may be only a fragment of its pathway. Arrows are two-way because the pipeline did not curate directions.

1. Glutathione: 5-HPETE oxidoreductase, EC 1.11.1.9
   2 glutathione + 5(S)-HPTE <=> glutathione disulfide(2-) + H2O + 5-hydroxy-6E,8Z,11Z,14Z-icosatetraenoate  (intracellular)
   Genes: Swoo_3447

2. Glutathione: 15-HPETE oxidoreductase, EC 1.11.1.9
   15(S)-HPETE(1-) + 2 glutathione <=> glutathione disulfide(2-) + H2O + 15(S)-HETE(1-)  (intracellular)
   Genes: Swoo_3447

3. Phosphatidylcholine 2-acylhydrolase, EC 3.1.1.4
   arachidonate + 1-acylglycerophosphocholine <=> a 1,2-diacyl-sn-glycero-3-phosphocholine + H2O  (intracellular)
   Genes: Swoo_0786

4. (5-Glutamyl)-peptide:amino-acid 5-glutamyltransferase, EC 2.3.2.2
   H(+) + an L-amino acid + leukotriene C4 <=> 5-L-glutamyl amino acid + leukotriene D4  (intracellular)
   Genes: Swoo_0999 or Swoo_1929 or MetaCyc_GI2C_1016_MONOMER or MetaCyc_GI2C_1975_MONOMER

5. Arachidonate:oxygen 15-oxidoreductase, EC 1.13.11.33
   arachidonate + dioxygen <=> 15(S)-HPETE(1-)  (intracellular)
   Genes: MetaCyc_GI2C_3017_MONOMER

Genes: Swoo_3447, Swoo_0786, Swoo_0999, Swoo_1929, MetaCyc_GI2C_1016_MONOMER, MetaCyc_GI2C_1975_MONOMER, MetaCyc_GI2C_3017_MONOMER

Subsystem: Arachidonic acid metabolism